Sulfur metabolism in Campylobacter coli BIGS0003
Subsystem of AGORA2 Campylobacter coli BIGS0003, a genome-scale metabolic model of Campylobacter coli BIGS0003, version 2.01. It holds 7 reactions and 9 genes.

1. S-Alkyl-L-cysteine S-oxide alkyl-sulfenate-lyase (ACOASL)
   S-Alkyl-L-cysteine S-oxide <-> 2-aminoacrylic acid + Alkyl sulfenate  (cytosol)
   Genes: WP_038836965.1 or IC04_RS0102005

2. thiol-containing-reductant:hydroperoxide oxidoreductase (H2O2OR)
   2 Aryl thiol + Hydroperoxide <-> Water + alcohol + Oxidized thiol-containing reductant (R-S-S-R)  (cytosol)
   Genes: WP_038854569.1

3. 2-mercaptoethanesulfonate,acetoacetate:NADP+ oxidoreductase (MESAAOR)
   Acetoacetate + Coenzyme M + Nicotinamide adenine dinucleotide phosphate <-> Carbon dioxide + Nicotinamide adenine dinucleotide phosphate - reduced + 2-(2-Oxopropylthio)ethanesulfonate  (cytosol)
   Genes: WP_020973956.1

4. Sulfoacetaldehyde acetyltransferase (SACALDACT), EC 2.3.3.15
   hydrogenphosphate + Sulfoacetaldehyde -> Acetyl phosphate + proton + Sulfite  (cytosol)
   Genes: IC04_RS0102110 or WP_038854567.1

5. sulfite reductase (NADPH2) (SULRi), EC 1.8.1.2
   5 proton + 3 Nicotinamide adenine dinucleotide phosphate - reduced + Sulfite -> 3 Water + Hydrogen sulfide + 3 Nicotinamide adenine dinucleotide phosphate  (cytosol)

6. Thiosulfate thiol sulfurtransferase (TSULST)
   2 Reduced glutathione + thiosulfate(2-) <-> Oxidized glutathione + Hydrogen sulfide + Sulfite  (cytosol)
   Genes: IC04_RS0106760

7. Thioredoxin reductase (EC 1.8.1.9) (TRDRr)
   proton + Nicotinamide adenine dinucleotide phosphate - reduced + Oxidized thioredoxin <-> Nicotinamide adenine dinucleotide phosphate + Reduced thioredoxin  (cytosol)
   Genes: IC04_RS0108270 or IC04_RS0107520